Carbon fixation pathways in prokaryotes in Morganella morganii subsp. morganii KT
Subsystem of Path2Models BMID000000142651, a genome-scale metabolic model of Morganella morganii subsp. morganii KT. It holds 27 reactions and 56 genes.
The model assigns no subsystems; reactions are grouped by the KEGG pathway of their KEGG reaction, so a group may be only a fragment of its pathway. Arrows are two-way because the pipeline did not curate directions.

- ADP + phosphate + succinyl-CoA(5-) <=> CoA + succinate(2-) + ATP in the intracellular. Succinate:CoA ligase (ADP-forming) (EC 6.2.1.4, 6.2.1.5), encoded by MU9_1388 or MU9_1389.
- H(+) + succinate(2-) + FAD <=> H(+) + FADH2 + fumarate(2-) in the intracellular. Succinate:(acceptor) oxidoreductase (EC 1.3.5.1, 1.3.99.1), encoded by MU9_1382 or MU9_1383 or MU9_1384 or MU9_1385 or MU9_3427 or MU9_3428 or MU9_3429 or MU9_3430.
- H2O + fumarate(2-) <=> (S)-malate in the intracellular. (S)-malate hydro-lyase (fumarate-forming) (EC 4.2.1.2), encoded by MU9_2245 or MU9_991.
- H(+) + NADH(2-) + oxaloacetate <=> NAD(+) + (S)-malate in the intracellular. (S)-malate:NAD+ oxidoreductase (EC 1.1.1.299, 1.1.1.37, 1.1.1.38), encoded by MU9_191.
- succinyl-CoA(5-) + (S)-malate <=> (S)-malyl-CoA + succinate(2-) in the intracellular. succinyl-CoA:malate CoA-transferase (EC 2.8.3.-), encoded by MU9_1388 or MU9_1389.
- H(+) + NADH(2-) + acetoacetyl-CoA(4-) <=> (S)-3-hydroxybutanoyl-CoA(4-) + NAD(+) in the intracellular. (S)-3-Hydroxybutanoyl-CoA:NAD+ oxidoreductase (EC 1.1.1.157, 1.1.1.211, 1.1.1.35), encoded by MU9_2599 or MU9_771.
- H2O + crotonoyl-CoA(4-) <=> (S)-3-hydroxybutanoyl-CoA(4-) in the intracellular. (S)-3-Hydroxybutanoyl-CoA hydro-lyase (EC 4.2.1.-, 4.2.1.116, 4.2.1.17, 4.2.1.55), encoded by MU9_2599 or MU9_771.
- H(+) + NADH(2-) + (6R)-5,10-methylenetetrahydrofolate <=> 5-methyltetrahydrofolate(2-) + NAD(+) in the intracellular. 5-methyltetrahydrofolate:NAD+ oxidoreductase (EC 1.5.1.20), encoded by MU9_596.
- H2O + cis-aconitate(3-) <=> isocitrate(3-) in the intracellular. isocitrate hydro-lyase (cis-aconitate-forming) (EC 4.2.1.3), encoded by MU9_2267 or MU9_3034.
- CO(2) + 2-oxoglutarate + NADPH <=> NADP(+) + isocitrate(3-) in the intracellular. Isocitrate:NADP+ oxidoreductase (decarboxylating) (EC 1.1.1.42), encoded by MU9_2694.
- H(+) + 3-oxopropanoate + NADPH <=> NADP(+) + 3-hydroxypropanoate in the intracellular. 3-hydroxypropionate:NADP+ oxidoreductase (EC 1.1.1.-, 1.1.1.298), encoded by MU9_2235.
- (6R)-5,10-methylenetetrahydrofolate + NADP(+) <=> (6R)-5,10-methenyltetrahydrofolate + NADPH in the intracellular. 5,10-methylenetetrahydrofolate:NADP+ oxidoreductase (EC 1.5.1.5), encoded by MU9_3177.
- H2O + (6R)-5,10-methenyltetrahydrofolate <=> H(+) + 10-formyltetrahydrofolate(2-) in the intracellular. 5,10-Methenyltetrahydrofolate 5-hydrolase (decyclizing) (EC 3.5.4.9, 6.3.4.3), encoded by MU9_3177.
- ATP + formate + (6S)-5,6,7,8-tetrahydrofolate <=> 10-formyltetrahydrofolate(2-) + ADP + phosphate in the intracellular. Formate:tetrahydrofolate ligase (ADP-forming) (EC 3.5.4.9, 6.3.4.3), encoded by MU9_1092 or MU9_2500 or MU9_716.
- formate + NADP(+) <=> CO(2) + NADPH in the intracellular. formate:NADP+ oxidoreductase (EC 1.2.1.2, 1.2.1.43), encoded by MU9_1136 or MU9_1137 or MU9_1138 or MU9_1580 or MU9_3435 or MU9_3436 or MU9_507 or MU9_508 or MU9_509 or MU9_510.
- H(+) + oxaloacetate + phosphate <=> CO(2) + H2O + phosphoenolpyruvate in the intracellular. phosphate:oxaloacetate carboxy-lyase (adding phosphate;phosphoenolpyruvate-forming) (EC 4.1.1.31), encoded by MU9_593 or MU9_431.
- H(+) + CO(2) + reduced ferredoxin + acetyl-CoA(4-) <=> CoA + oxidized ferredoxin + pyruvate in the intracellular. pyruvate:ferredoxin 2-oxidoreductase (CoA-acetylating) (EC 1.2.7.-, 1.2.7.1), encoded by MU9_1527 or MU9_3035 or MU9_3036 or MU9_3037 or MU9_1616.
- 2 H(+) + CO(2) + 2 reduced ferredoxin + succinyl-CoA(5-) <=> CoA + 2 oxidized ferredoxin + 2-oxoglutarate in the intracellular. 2-oxoglutarate:ferredoxin oxidoreductase (decarboxylating) (EC 1.2.7.3), encoded by MU9_1386 or MU9_1387 or MU9_3035.
- H2O + pyruvate + ATP <=> 2 H(+) + AMP + phosphoenolpyruvate + phosphate in the intracellular. ATP:pyruvate,water phosphotransferase (EC 2.7.9.2), encoded by MU9_2418 or MU9_2065 or MU9_2406.
- H2O + cis-aconitate(3-) <=> citrate in the intracellular. citrate hydro-lyase (cis-aconitate-forming) (EC 4.2.1.3, 4.2.1.4), encoded by MU9_2267 or MU9_3034.
- CoA + citrate + ATP <=> acetyl-CoA(4-) + oxaloacetate + ADP + phosphate in the intracellular. acetyl-CoA:oxaloacetate C-acetyltransferase [(pro-S)-carboxymethyl-forming, ADP-phosphorylating] (EC 2.3.3.8, 4.1.3.6), encoded by MU9_1381.
- diphosphate(3-) + AMP + acetyl-CoA(4-) <=> CoA + acetate + ATP in the intracellular. Acetate:CoA ligase (AMP-forming) (EC 6.2.1.1), encoded by MU9_394.
- acetyl phosphate(2-) + ADP <=> acetate + ATP in the intracellular. ATP:acetate phosphotransferase (EC 2.7.2.1, 2.7.2.15), encoded by MU9_2566.
- CoA + acetoacetyl-CoA(4-) <=> 2 acetyl-CoA(4-) in the intracellular. Acetyl-CoA:acetyl-CoA C-acetyltransferase (EC 2.3.1.16, 2.3.1.9), encoded by MU9_369.
- CoA + acetyl phosphate(2-) <=> acetyl-CoA(4-) + phosphate in the intracellular. acetyl-CoA:phosphate acetyltransferase (EC 2.3.1.8), encoded by MU9_2567 or MU9_1037.
- H(+) + malonyl-CoA(5-) + ADP + phosphate <=> acetyl-CoA(4-) + ATP + bicarbonate in the intracellular. Acetyl-CoA:carbon-dioxide ligase (ADP-forming) (EC 6.4.1.2), encoded by MU9_2576 or MU9_3379 or MU9_3380 or MU9_950.
- H2O + acryloyl-CoA(4-) <=> 3-hydroxypropanoyl-CoA(4-) in the intracellular. 3-Hydroxypropionyl-CoA hydro-lyase (EC 4.2.1.116, 4.2.1.17), encoded by MU9_2599 or MU9_771.